One subsystem of Lactobacillus plantarum strain RI-512 (Tjmoutinho/Lactobacillus), a genome-scale metabolic model of Lactiplantibacillus plantarum: 3 reactions and 1 gene.
The model file names no subsystems; reactions are grouped by the subsystem or pathway that their identifiers have in BiGG, VMH, KEGG or MetaCyc, so a group may be only a fragment of its pathway.

1. L-Isoleucine:2-oxoglutarate aminotransferase, EC 2.6.1.42
   2-Oxoglutarate + L-Isoleucine <=> L-Glutamate + 3MOP  (cytosol)
   Genes: 1590_._375_._peg_._928

2. L-Valine:2-oxoglutarate aminotransferase, EC 2.6.1.42, 2.6.1.6
   2-Oxoglutarate + L-Valine <=> L-Glutamate + 3-Methyl-2-oxobutanoate  (cytosol)
   Genes: 1590_._375_._peg_._928

3. L-Leucine:2-oxoglutarate aminotransferase, EC 2.6.1.42, 2.6.1.6, 2.6.1.67
   2-Oxoglutarate + L-Leucine <=> L-Glutamate + 4MOP  (cytosol)
   Genes: 1590_._375_._peg_._928

Subsystem: Valine, leucine and isoleucine degradation